bin46.mdl (vicru93/Community-scale-metabolic-modelling-in-AD): Reactions with no subsystem (part 1 of 2)
Organism: an organism or community that the file does not name
103 reactions and 239 genes.

1. palmitoyl-lipoteichoic acid synthesis (n=24), linked, glucose substituted (rxn10298_c0), EC 2.4.1.52
   24 UDP-glucose + Palmitoyllipoteichoic acid (n=24), linked, unsubstituted <=> 24 UDP + Palmitoyllipoteichoic acid (n=24), linked, glucose substituted  (cytosol)
   Genes: bin46.fa_assembly.RAST.CDS.790_mRNA and bin46.fa_assembly.RAST.CDS.790

2. FACOAL160(ISO) (rxn05250_c0), EC 6.2.1.3
   ATP + CoA + fa6 => PPi + AMP + fa6coa  (cytosol)
   Genes: bin46.fa_assembly.RAST.CDS.1340 and bin46.fa_assembly.RAST.CDS.1340_mRNA

3. isohexadecanoyl-1-acylglycerol-3-phosphate O-acyltransferase (rxn10219_c0), EC 2.3.1.51
   fa6coa + 1-isohexadecanoyl-sn-glycerol 3-phosphate => CoA + H+ + 1,2-diisohexadecanoyl-sn-glycerol 3-phosphate  (cytosol)
   Genes: bin46.fa_assembly.RAST.CDS.687 and bin46.fa_assembly.RAST.CDS.595

4. isohexadecanoyl-phosphatidate cytidylyltransferase (rxn10225_c0), EC 2.7.7.41
   CTP + 1,2-diisohexadecanoyl-sn-glycerol 3-phosphate => PPi + H+ + CDP-1,2-diisohexadecanoylglycerol  (cytosol)
   Genes: bin46.fa_assembly.RAST.CDS.2486_mRNA and bin46.fa_assembly.RAST.CDS.2486

5. [Acyl-carrier-protein] acetyltransferase (rxn05457_c0)
   CoA + Myristoyl-ACP <=> Myristoyl-CoA + ACP  (cytosol)
   Genes: bin46.fa_assembly.RAST.CDS.1046_mRNA and bin46.fa_assembly.RAST.CDS.1046

6. myristoyl-1-acylglycerol-3-phosphate O-acyltransferase (rxn10212_c0), EC 2.3.1.51
   H+ + Myristoyl-CoA + 1-tetradecanoyl-sn-glycerol 3-phosphate => CoA + 1,2-ditetradecanoyl-sn-glycerol 3-phosphate  (cytosol)
   Genes: bin46.fa_assembly.RAST.CDS.687 and bin46.fa_assembly.RAST.CDS.595

7. GramNegativeBiomass (bio1_biomass)
   0.0121667 DNA + 0.544167 Protein + 0.191167 mRNA + 0.00160004 CoA + 0.00160004 ACP + 0.00160004 NAD + 0.00160004 NADP + 0.00160004 K+ + 0.00160004 Mg + 0.00160004 fe3 + 0.00160004 Ca2+ + 0.00160004 Cl- + 0.00160004 Co2+ + 0.00160004 Cu2+ + 0.00160004 FAD + 0.00160004 Fe2+ + 0.00160004 Mn2+ + 0.00160004 Sulfate + 0.00160004 Zn2+ + 0.00160004 Pyridoxal phosphate + 0.00160004 Riboflavin + 0.00160004 S-Adenosyl-L-methionine + 0.00160004 10-Formyltetrahydrofolate + 0.00160004 Tetrahydrofolate + 0.00160004 5-Methyltetrahydrofolate + 0.00160004 GSH + 0.00160004 Heme + 0.00160004 Siroheme + 0.00160004 Spermidine + 0.00160004 Putrescine + 0.00160004 TPP + 0.00160004 Ubiquinone-8 + 0.00160004 2-Demethylmenaquinone 8 + 0.00160004 Menaquinone 8 + 0.00160004 Calomide + 0.0248035 Stearoylcardiolipin (B. subtilis) + 0.0248035 Phosphatidylglycerol dioctadecanoyl + 0.0248035 phosphatidylethanolamine dioctadecanoyl + 0.0320793 Lauroyl-KDO2-lipid IV(A) + 0.0320793 Bactoprenyl diphosphate + 0.0320793 Peptidoglycan polymer (n subunits) + 40 ATP + 40 H2O => 0.00160004 apo-ACP + 39.9984 Phosphate + 0.00160004 Dimethylbenzimidazole + 0.00160004 Cobinamide + 0.0320793 Peptidoglycan polymer (n-1 subunits) + 40 ADP + 40 H+ + Biomass  (cytosol)

8. Peptidoglycan subunit synthesis (rxn10199_c0)
   Undecaprenyl-diphospho-N-acetylmuramoyl--N-acetylglucosamine-L-ala-D-glu-meso-2-6-diaminopimeloyl-D-ala-D-ala + Peptidoglycan polymer (n-1 subunits) <=> Bactoprenyl diphosphate + Peptidoglycan polymer (n subunits)  (cytosol)
   Genes: bin46.fa_assembly.RAST.CDS.1153 and bin46.fa_assembly.RAST.CDS.2336

9. Methyltransferase (rxn11944_c0), EC 2.1.1.-
   S-Adenosyl-L-methionine + Tetrahydropteroyltri-L-glutamate => S-Adenosyl-homocysteine + H+ + 5-Methyltetrahydropteroyltri-L-glutamate  (cytosol)
   Genes: bin46.fa_assembly.RAST.CDS.1462 and bin46.fa_assembly.RAST.CDS.1462_mRNA

10. Gly-Phe aminopeptidase (rxn12846_c0), EC 3.4.11.2
   H2O + Gly-Phe <=> Glycine + L-Phenylalanine  (cytosol)
   Genes: (bin46.fa_assembly.RAST.CDS.3029_mRNA and bin46.fa_assembly.RAST.CDS.3748 and bin46.fa_assembly.RAST.CDS.2974_mRNA and bin46.fa_assembly.RAST.CDS.2974 and bin46.fa_assembly.RAST.CDS.3029 and bin46.fa_assembly.RAST.CDS.3748_mRNA) or (bin46.fa_assembly.RAST.CDS.472 and bin46.fa_assembly.RAST.CDS.472_mRNA)

11. aminopeptidase (rxn12641_c0), EC 3.4.13.18
   H2O + L-alanylglycine <=> Glycine + L-Alanine  (cytosol)
   Genes: (bin46.fa_assembly.RAST.CDS.3029_mRNA and bin46.fa_assembly.RAST.CDS.3748 and bin46.fa_assembly.RAST.CDS.2974_mRNA and bin46.fa_assembly.RAST.CDS.2974 and bin46.fa_assembly.RAST.CDS.3029 and bin46.fa_assembly.RAST.CDS.3748_mRNA) or (bin46.fa_assembly.RAST.CDS.472 and bin46.fa_assembly.RAST.CDS.472_mRNA)

12. Gly-Try aminopeptidase (rxn12847_c0), EC 3.4.11.2
   H2O + Gly-Tyr <=> Glycine + L-Tyrosine  (cytosol)
   Genes: (bin46.fa_assembly.RAST.CDS.3029_mRNA and bin46.fa_assembly.RAST.CDS.3748 and bin46.fa_assembly.RAST.CDS.2974_mRNA and bin46.fa_assembly.RAST.CDS.2974 and bin46.fa_assembly.RAST.CDS.3029 and bin46.fa_assembly.RAST.CDS.3748_mRNA) or (bin46.fa_assembly.RAST.CDS.472 and bin46.fa_assembly.RAST.CDS.472_mRNA)

13. aminopeptidase (rxn12646_c0), EC 3.4.13.18
   H2O + Gly-Gln <=> Glycine + L-Glutamine  (cytosol)
   Genes: (bin46.fa_assembly.RAST.CDS.3029_mRNA and bin46.fa_assembly.RAST.CDS.3748 and bin46.fa_assembly.RAST.CDS.2974_mRNA and bin46.fa_assembly.RAST.CDS.2974 and bin46.fa_assembly.RAST.CDS.3029 and bin46.fa_assembly.RAST.CDS.3748_mRNA) or (bin46.fa_assembly.RAST.CDS.472 and bin46.fa_assembly.RAST.CDS.472_mRNA)

14. Gly-Cys aminopeptidase (rxn12844_c0), EC 3.4.11.2
   H2O + Gly-Cys <=> Glycine + L-Cysteine  (cytosol)
   Genes: (bin46.fa_assembly.RAST.CDS.3029_mRNA and bin46.fa_assembly.RAST.CDS.3748 and bin46.fa_assembly.RAST.CDS.2974_mRNA and bin46.fa_assembly.RAST.CDS.2974 and bin46.fa_assembly.RAST.CDS.3029 and bin46.fa_assembly.RAST.CDS.3748_mRNA) or (bin46.fa_assembly.RAST.CDS.472 and bin46.fa_assembly.RAST.CDS.472_mRNA)

15. Protein synthesis (B. subtilis) (rxn05296_c0)
   0.388589 L-Glutamate + 27.685 H2O + 35.595 ATP + 0.904338 Glycine + 0.759012 L-Alanine + 0.506271 L-Lysine + 0.356206 L-Aspartate + 0.437557 L-Arginine + 0.388589 L-Glutamine + 0.318295 L-Serine + 0.226677 L-Methionine + 0.0837204 L-Tryptophan + 0.274066 L-Phenylalanine + 0.21404 L-Tyrosine + 0.135058 L-Cysteine + 0.665814 L-Leucine + 0.140587 L-Histidine + 0.326983 L-Proline + 0.356206 L-Asparagine + 0.624744 L-Valine + 0.374372 L-Threonine + 0.428869 L-Isoleucine => Protein + 35.595 ADP + 35.595 Phosphate + 35.595 H+  (cytosol)
   Genes: bin46.fa_assembly.RAST.CDS.3355_mRNA and bin46.fa_assembly.RAST.CDS.766_mRNA and bin46.fa_assembly.RAST.CDS.108 and bin46.fa_assembly.RAST.CDS.2971 and bin46.fa_assembly.RAST.CDS.944 and bin46.fa_assembly.RAST.CDS.3040_mRNA and bin46.fa_assembly.RAST.CDS.1315_mRNA and bin46.fa_assembly.RAST.CDS.764 and bin46.fa_assembly.RAST.CDS.2464 and bin46.fa_assembly.RAST.CDS.3682 and bin46.fa_assembly.RAST.CDS.2971_mRNA and bin46.fa_assembly.RAST.CDS.1573 and bin46.fa_assembly.RAST.CDS.2698_mRNA and bin46.fa_assembly.RAST.CDS.2626_mRNA and bin46.fa_assembly.RAST.CDS.1229_mRNA and bin46.fa_assembly.RAST.CDS.1532 and bin46.fa_assembly.RAST.CDS.240_mRNA and bin46.fa_assembly.RAST.CDS.2700 and bin46.fa_assembly.RAST.CDS.2340_mRNA and bin46.fa_assembly.RAST.CDS.108_mRNA and bin46.fa_assembly.RAST.CDS.2698 and bin46.fa_assembly.RAST.CDS.2311 and bin46.fa_assembly.RAST.CDS.2706_mRNA and bin46.fa_assembly.RAST.CDS.3678_mRNA and bin46.fa_assembly.RAST.CDS.25 and bin46.fa_assembly.RAST.CDS.1010 and bin46.fa_assembly.RAST.CDS.3407_mRNA and bin46.fa_assembly.RAST.CDS.3407 and bin46.fa_assembly.RAST.CDS.2739_mRNA and bin46.fa_assembly.RAST.CDS.946 and bin46.fa_assembly.RAST.CDS.2705 and bin46.fa_assembly.RAST.CDS.1995_mRNA and bin46.fa_assembly.RAST.CDS.1010_mRNA and bin46.fa_assembly.RAST.CDS.3039_mRNA and bin46.fa_assembly.RAST.CDS.25_mRNA and bin46.fa_assembly.RAST.CDS.2340 and bin46.fa_assembly.RAST.CDS.2704_mRNA and bin46.fa_assembly.RAST.CDS.2700_mRNA and bin46.fa_assembly.RAST.CDS.3039 and bin46.fa_assembly.RAST.CDS.3355 and bin46.fa_assembly.RAST.CDS.1936 and bin46.fa_assembly.RAST.CDS.215_mRNA and bin46.fa_assembly.RAST.CDS.6_mRNA and bin46.fa_assembly.RAST.CDS.2772 and bin46.fa_assembly.RAST.CDS.2849 and bin46.fa_assembly.RAST.CDS.1573_mRNA and bin46.fa_assembly.RAST.CDS.3040 and bin46.fa_assembly.RAST.CDS.765_mRNA and bin46.fa_assembly.RAST.CDS.2702 and bin46.fa_assembly.RAST.CDS.1488_mRNA and bin46.fa_assembly.RAST.CDS.2577 and bin46.fa_assembly.RAST.CDS.2703_mRNA and bin46.fa_assembly.RAST.CDS.2706 and bin46.fa_assembly.RAST.CDS.3304_mRNA and bin46.fa_assembly.RAST.CDS.3654_mRNA and bin46.fa_assembly.RAST.CDS.1962_mRNA and bin46.fa_assembly.RAST.CDS.2702_mRNA and bin46.fa_assembly.RAST.CDS.3304 and bin46.fa_assembly.RAST.CDS.2626 and bin46.fa_assembly.RAST.CDS.3433 and bin46.fa_assembly.RAST.CDS.1009_mRNA and bin46.fa_assembly.RAST.CDS.929_mRNA and bin46.fa_assembly.RAST.CDS.765 and bin46.fa_assembly.RAST.CDS.3637 and bin46.fa_assembly.RAST.CDS.766 and bin46.fa_assembly.RAST.CDS.1255_mRNA and bin46.fa_assembly.RAST.CDS.1315 and bin46.fa_assembly.RAST.CDS.3637_mRNA and bin46.fa_assembly.RAST.CDS.3746 and bin46.fa_assembly.RAST.CDS.2701_mRNA and bin46.fa_assembly.RAST.CDS.2972 and bin46.fa_assembly.RAST.CDS.2356 and bin46.fa_assembly.RAST.CDS.240 and bin46.fa_assembly.RAST.CDS.2704 and bin46.fa_assembly.RAST.CDS.2577_mRNA and bin46.fa_assembly.RAST.CDS.2849_mRNA and bin46.fa_assembly.RAST.CDS.1009 and bin46.fa_assembly.RAST.CDS.929 and bin46.fa_assembly.RAST.CDS.2356_mRNA and bin46.fa_assembly.RAST.CDS.2772_mRNA and bin46.fa_assembly.RAST.CDS.6 and bin46.fa_assembly.RAST.CDS.1962 and bin46.fa_assembly.RAST.CDS.1229 and bin46.fa_assembly.RAST.CDS.2705_mRNA and bin46.fa_assembly.RAST.CDS.2464_mRNA and bin46.fa_assembly.RAST.CDS.1488 and bin46.fa_assembly.RAST.CDS.2699_mRNA and bin46.fa_assembly.RAST.CDS.104 and bin46.fa_assembly.RAST.CDS.2699 and bin46.fa_assembly.RAST.CDS.3654 and bin46.fa_assembly.RAST.CDS.2701 and bin46.fa_assembly.RAST.CDS.1995 and bin46.fa_assembly.RAST.CDS.1936_mRNA and bin46.fa_assembly.RAST.CDS.3682_mRNA and bin46.fa_assembly.RAST.CDS.2335 and bin46.fa_assembly.RAST.CDS.2335_mRNA and bin46.fa_assembly.RAST.CDS.215 and bin46.fa_assembly.RAST.CDS.3746_mRNA and bin46.fa_assembly.RAST.CDS.2739 and bin46.fa_assembly.RAST.CDS.3678 and bin46.fa_assembly.RAST.CDS.1255 and bin46.fa_assembly.RAST.CDS.104_mRNA and bin46.fa_assembly.RAST.CDS.2703 and bin46.fa_assembly.RAST.CDS.1532_mRNA and bin46.fa_assembly.RAST.CDS.3433_mRNA

16. Gly-Leu aminopeptidase (rxn12845_c0), EC 3.4.11.2
   H2O + Gly-Leu <=> Glycine + L-Leucine  (cytosol)
   Genes: (bin46.fa_assembly.RAST.CDS.3029_mRNA and bin46.fa_assembly.RAST.CDS.3748 and bin46.fa_assembly.RAST.CDS.2974_mRNA and bin46.fa_assembly.RAST.CDS.2974 and bin46.fa_assembly.RAST.CDS.3029 and bin46.fa_assembly.RAST.CDS.3748_mRNA) or (bin46.fa_assembly.RAST.CDS.472 and bin46.fa_assembly.RAST.CDS.472_mRNA)

17. aminopeptidase (rxn12635_c0), EC 3.4.13.18
   H2O + Gly-Met <=> Glycine + L-Methionine  (cytosol)
   Genes: (bin46.fa_assembly.RAST.CDS.3029_mRNA and bin46.fa_assembly.RAST.CDS.3748 and bin46.fa_assembly.RAST.CDS.2974_mRNA and bin46.fa_assembly.RAST.CDS.2974 and bin46.fa_assembly.RAST.CDS.3029 and bin46.fa_assembly.RAST.CDS.3748_mRNA) or (bin46.fa_assembly.RAST.CDS.472 and bin46.fa_assembly.RAST.CDS.472_mRNA)

18. methionyl aminopeptidase (rxn12645_c0)
   H2O + gly-asn-L <=> Glycine + L-Asparagine  (cytosol)
   Genes: (bin46.fa_assembly.RAST.CDS.3029_mRNA and bin46.fa_assembly.RAST.CDS.3748 and bin46.fa_assembly.RAST.CDS.2974_mRNA and bin46.fa_assembly.RAST.CDS.2974 and bin46.fa_assembly.RAST.CDS.3029 and bin46.fa_assembly.RAST.CDS.3748_mRNA) or (bin46.fa_assembly.RAST.CDS.472 and bin46.fa_assembly.RAST.CDS.472_mRNA)

19. methionyl aminopeptidase (rxn12636_c0)
   H2O + H+ + met-L-ala-L <=> L-Alanine + L-Methionine  (cytosol)
   Genes: (bin46.fa_assembly.RAST.CDS.3029_mRNA and bin46.fa_assembly.RAST.CDS.3748 and bin46.fa_assembly.RAST.CDS.2974_mRNA and bin46.fa_assembly.RAST.CDS.2974 and bin46.fa_assembly.RAST.CDS.3029 and bin46.fa_assembly.RAST.CDS.3748_mRNA) or (bin46.fa_assembly.RAST.CDS.472 and bin46.fa_assembly.RAST.CDS.472_mRNA)

20. methionyl aminopeptidase (rxn12644_c0)
   H2O + ala-L-Thr-L <=> L-Alanine + L-Threonine  (cytosol)
   Genes: (bin46.fa_assembly.RAST.CDS.3029_mRNA and bin46.fa_assembly.RAST.CDS.3748 and bin46.fa_assembly.RAST.CDS.2974_mRNA and bin46.fa_assembly.RAST.CDS.2974 and bin46.fa_assembly.RAST.CDS.3029 and bin46.fa_assembly.RAST.CDS.3748_mRNA) or (bin46.fa_assembly.RAST.CDS.472 and bin46.fa_assembly.RAST.CDS.472_mRNA)

21. aminopeptidase (rxn12639_c0), EC 3.4.13.18
   H2O + Ala-Gln <=> L-Alanine + L-Glutamine  (cytosol)
   Genes: bin46.fa_assembly.RAST.CDS.472 and bin46.fa_assembly.RAST.CDS.472_mRNA

22. methionyl aminopeptidase (rxn12640_c0)
   H2O + ala-L-glu-L <=> L-Glutamate + L-Alanine  (cytosol)
   Genes: (bin46.fa_assembly.RAST.CDS.3029_mRNA and bin46.fa_assembly.RAST.CDS.3748 and bin46.fa_assembly.RAST.CDS.2974_mRNA and bin46.fa_assembly.RAST.CDS.2974 and bin46.fa_assembly.RAST.CDS.3029 and bin46.fa_assembly.RAST.CDS.3748_mRNA) or (bin46.fa_assembly.RAST.CDS.472 and bin46.fa_assembly.RAST.CDS.472_mRNA)

23. 10-Formyltetrahydrofolate:L-glutamate ligase (ADP-forming) (rxn01210_c0), EC 6.3.2.17, 6.3.2.12
   ATP + L-Glutamate + 10-Formyltetrahydrofolate => ADP + Phosphate + H+ + 10-Formyl-THF-L-glutamate  (cytosol)
   Genes: bin46.fa_assembly.RAST.CDS.2619

24. aminopeptidase (rxn12633_c0), EC 3.4.13.18
   H2O + ala-L-asp-L <=> L-Alanine + L-Aspartate  (cytosol)
   Genes: (bin46.fa_assembly.RAST.CDS.3029_mRNA and bin46.fa_assembly.RAST.CDS.3748 and bin46.fa_assembly.RAST.CDS.2974_mRNA and bin46.fa_assembly.RAST.CDS.2974 and bin46.fa_assembly.RAST.CDS.3029 and bin46.fa_assembly.RAST.CDS.3748_mRNA) or (bin46.fa_assembly.RAST.CDS.472 and bin46.fa_assembly.RAST.CDS.472_mRNA)

25. aminopeptidase (rxn12642_c0), EC 3.4.13.18
   H2O + Ala-His <=> L-Alanine + L-Histidine  (cytosol)
   Genes: (bin46.fa_assembly.RAST.CDS.3029_mRNA and bin46.fa_assembly.RAST.CDS.3748 and bin46.fa_assembly.RAST.CDS.2974_mRNA and bin46.fa_assembly.RAST.CDS.2974 and bin46.fa_assembly.RAST.CDS.3029 and bin46.fa_assembly.RAST.CDS.3748_mRNA) or (bin46.fa_assembly.RAST.CDS.472 and bin46.fa_assembly.RAST.CDS.472_mRNA)

26. 13-methyl-3-oxo-tetra-decanoyl-ACP:NADP+ oxidoreductase (rxn05401_c0), EC 1.1.1.0
   NADPH + H+ + 13-methyl-3-oxo-tetra-decanoyl-ACP <=> NADP + 13-methyl-3-hydroxy-tetra-decanoyl-ACP  (cytosol)
   Genes: bin46.fa_assembly.RAST.CDS.304 and bin46.fa_assembly.RAST.CDS.304_mRNA

27. 8-methyl-3-oxo-nonanoyl-ACP:NADP+ oxidoreductase (rxn05418_c0), EC 1.1.1.0
   NADPH + H+ + 8-methyl-3-oxo-nonanoyl-ACP <=> NADP + 8-methyl-3-hydroxy-nonanoyl-ACP  (cytosol)
   Genes: bin46.fa_assembly.RAST.CDS.304 and bin46.fa_assembly.RAST.CDS.304_mRNA

28. NAD kinase (dTTP) (rxn10060_c0), EC 2.7.1.23
   NAD + TTP => NADP + H+ + dTDP  (cytosol)
   Genes: bin46.fa_assembly.RAST.CDS.2578 and bin46.fa_assembly.RAST.CDS.2578_mRNA

29. palmitoyl-lipoteichoic acid synthesis (n=24), linked, N-acetylglucosamine substituted (rxn10307_c0), EC 2.7.8.-
   24 UDP-N-acetylglucosamine + Palmitoyllipoteichoic acid (n=24), linked, unsubstituted <=> 24 UDP + Palmitoyllipoteichoic acid (n=24), linked, N-acetyl-D-glucosamine  (cytosol)
   Genes: bin46.fa_assembly.RAST.CDS.891_mRNA and bin46.fa_assembly.RAST.CDS.891

30. methionyl aminopeptidase (rxn12638_c0)
   H2O + gly-pro-L => Glycine + L-Proline  (cytosol)
   Genes: (bin46.fa_assembly.RAST.CDS.3029_mRNA and bin46.fa_assembly.RAST.CDS.3748 and bin46.fa_assembly.RAST.CDS.2974_mRNA and bin46.fa_assembly.RAST.CDS.2974 and bin46.fa_assembly.RAST.CDS.3029 and bin46.fa_assembly.RAST.CDS.3748_mRNA) or (bin46.fa_assembly.RAST.CDS.472 and bin46.fa_assembly.RAST.CDS.472_mRNA)

31. (S)-2-methylbutanoyl-CoA:oxygen 2,3-oxidoreductase (rxn02268_c0), EC 1.3.99.2
   O2 + 2 2-Methylbutyryl-CoA => 2 H2O + 2 Tiglyl-CoA  (cytosol)
   Genes: bin46.fa_assembly.RAST.CDS.1049_mRNA and bin46.fa_assembly.RAST.CDS.1049

32. FACOAL150(anteiso) (rxn05248_c0), EC 6.2.1.3
   ATP + CoA + fa4 => PPi + AMP + fa4coa  (cytosol)
   Genes: bin46.fa_assembly.RAST.CDS.1340 and bin46.fa_assembly.RAST.CDS.1340_mRNA

33. anteisopentadecanoyl-1-acylglycerol-3-phosphate O-acyltransferase (rxn10218_c0), EC 2.3.1.51
   fa4coa + 1-anteisopentadecanoyl-sn-glycerol 3-phosphate => CoA + H+ + 1,2-dianteisopentadecanoyl-sn-glycerol 3-phosphate  (cytosol)
   Genes: bin46.fa_assembly.RAST.CDS.687 and bin46.fa_assembly.RAST.CDS.595

34. anteisopentadecanoyl-phosphatidate cytidylyltransferase (rxn10224_c0), EC 2.7.7.41
   CTP + 1,2-dianteisopentadecanoyl-sn-glycerol 3-phosphate => PPi + H+ + CDP-1,2-dianteisopentadecanoylglycerol  (cytosol)
   Genes: bin46.fa_assembly.RAST.CDS.2486_mRNA and bin46.fa_assembly.RAST.CDS.2486

35. 3-Hydroxyoctodecanoyl-ACP:NADP+ oxidoreductase (rxn05461_c0), EC 1.1.1.0
   NADPH + H+ + 3-Oxooctodecanoyl-ACP <=> NADP + 3-Hydroxyoctodecanoyl-ACP  (cytosol)
   Genes: bin46.fa_assembly.RAST.CDS.304 and bin46.fa_assembly.RAST.CDS.304_mRNA

36. anteisopentadecanoyl-lipoteichoic acid synthesis (n=24), linked, N-acetylglucosamine substituted (rxn10314_c0), EC 2.7.8.-
   24 UDP-N-acetylglucosamine + Anteisopentadecanoyllipoteichoic acid (n=24), linked, unsubstituted <=> 24 UDP + Anteisopentadecanoyllipoteichoic acid (n=24), linked, N-acetyl-D-glucosamine  (cytosol)
   Genes: bin46.fa_assembly.RAST.CDS.891_mRNA and bin46.fa_assembly.RAST.CDS.891

37. stearoyl-1-acylglycerol-3-phosphate O-acyltransferase (rxn10213_c0), EC 2.3.1.51
   H+ + strcoa + 1-octadecanoyl-sn-glycerol 3-phosphate => CoA + 1,2-dioctadecanoyl-sn-glycerol 3-phosphate  (cytosol)
   Genes: bin46.fa_assembly.RAST.CDS.687 and bin46.fa_assembly.RAST.CDS.595

38. 4-methyl-3-oxo-pentanoyl-ACP:NADP+ oxidoreductase (rxn05410_c0), EC 1.1.1.0
   NADPH + H+ + 4-methyl-3-oxo-pentanoyl-ACP <=> NADP + 4-methyl-3-hydroxy-pentanoyl-ACP  (cytosol)
   Genes: bin46.fa_assembly.RAST.CDS.304 and bin46.fa_assembly.RAST.CDS.304_mRNA

39. 10-methyl-3-oxo-undecanoyl-ACP:NADP+ oxidoreductase (rxn05422_c0), EC 1.1.1.0
   NADPH + H+ + 10-methyl-3-oxo-undecanoyl-ACP <=> NADP + 10-methyl-3-hydroxy-undecanoyl-ACP  (cytosol)
   Genes: bin46.fa_assembly.RAST.CDS.304 and bin46.fa_assembly.RAST.CDS.304_mRNA

40. 5-methyl-3-oxo-hexanoyl-ACP:NADP+ oxidoreductase (rxn05385_c0), EC 1.1.1.0
   NADPH + H+ + 5-methyl-3-oxo-hexanoyl-ACP <=> NADP + 5-methyl-3-hydroxy-hexanoyl-ACP  (cytosol)
   Genes: bin46.fa_assembly.RAST.CDS.304 and bin46.fa_assembly.RAST.CDS.304_mRNA

41. Acetyl-CoA:carbon-dioxide ligase (ADP-forming) (rxn06673_c0), EC 6.4.1.2
   Acetyl-CoA + Carboxybiotin-carboxyl-carrier protein => Malonyl-CoA + Holo-[carboxylase]  (cytosol)
   Genes: bin46.fa_assembly.RAST.CDS.1317 and bin46.fa_assembly.RAST.CDS.1449

42. 7-methyl-3-oxo-octanoyl-ACP:NADP+ oxidoreductase (rxn05389_c0), EC 1.1.1.0
   NADPH + H+ + 7-methyl-3-oxo-octanoyl-ACP <=> NADP + 7-methyl-3-hydroxy-octanoyl-ACP  (cytosol)
   Genes: bin46.fa_assembly.RAST.CDS.304 and bin46.fa_assembly.RAST.CDS.304_mRNA

43. aldehyde dehydrogenase (aminoacetaldehyde, NAD) (rxn05735_c0)
   H2O + NAD + Aminoacetaldehyde => NADH + Glycine + 2 H+  (cytosol)
   Genes: bin46.fa_assembly.RAST.CDS.3453_mRNA and bin46.fa_assembly.RAST.CDS.3453

44. aminopeptidase (rxn12643_c0), EC 3.4.13.18
   H2O + Ala-Leu => L-Alanine + L-Leucine  (cytosol)
   Genes: (bin46.fa_assembly.RAST.CDS.3029_mRNA and bin46.fa_assembly.RAST.CDS.3748 and bin46.fa_assembly.RAST.CDS.2974_mRNA and bin46.fa_assembly.RAST.CDS.2974 and bin46.fa_assembly.RAST.CDS.3029 and bin46.fa_assembly.RAST.CDS.3748_mRNA) or (bin46.fa_assembly.RAST.CDS.472 and bin46.fa_assembly.RAST.CDS.472_mRNA)

45. myristoyl-lipoteichoic acid synthesis (n=24), linked, glucose substituted (rxn10299_c0), EC 2.4.1.52
   24 UDP-glucose + Myristoyllipoteichoic acid (n=24), linked, unsubstituted <=> 24 UDP + Myristoyllipoteichoic acid (n=24), linked, glucose substituted  (cytosol)
   Genes: bin46.fa_assembly.RAST.CDS.790_mRNA and bin46.fa_assembly.RAST.CDS.790